Aminobenzoate degradation in Cellulophaga lytica (strain ATCC 23178 / DSM 7489 / JCM 8516 / NBRC 14961 / NCIMB 1423 / VKM B-1433 / Cy l20)
Subsystem of Path2Models BMID000000141462, a genome-scale metabolic model of Cellulophaga lytica (strain ATCC 23178 / DSM 7489 / JCM 8516 / NBRC 14961 / NCIMB 1423 / VKM B-1433 / Cy l20). It holds 9 reactions and 10 genes.
The model assigns no subsystems; reactions are grouped by the KEGG pathway of their KEGG reaction, so a group may be only a fragment of its pathway. Arrows are two-way because the pipeline did not curate directions.

- H2O + 4-nitrophenyl phosphate <=> H(+) + 4-nitrophenolate + phosphate in the intracellular. 4-Nitrophenyl phosphate phosphohydrolase (EC 3.1.3.1, 3.1.3.2, 3.1.3.41), encoded by CELLY_RS01310 [Celly_0265] or CELLY_RS12305 [Celly_2445]. KEGG R03024.
- 3 H(+) + NADH(2-) + anthranilate + dioxygen <=> CO(2) + NH4(+) + catechol + NAD(+) in the intracellular. Anthranilate,NADH:oxygen oxidoreductase (1,2-hydroxylating, deaminating, decarboxylating) (EC 1.14.12.1), encoded by CELLY_RS12520 [Celly_2487]. KEGG R00823.
- 3 H(+) + anthranilate + dioxygen + NADPH <=> CO(2) + NH4(+) + catechol + NADP(+) in the intracellular. Anthranilate,NADPH:oxygen oxidoreductase (1,2-hydroxylating, deaminating, decarboxylating) (EC 1.14.12.1), encoded by CELLY_RS12520 [Celly_2487]. KEGG R00825.
- H2O + 2-hydroxylaminobenzoate + 2 NADP(+) <=> 2 H(+) + 2 NADPH + 2-nitrobenzoate in the intracellular. R07727 (EC 1.7.1.-), encoded by MetaCyc_GHJM_1022_MONOMER. KEGG R07727.
- 2 H2O + benzonitrile <=> NH4(+) + benzoate in the intracellular. Nitrile aminohydrolase (EC 3.5.5.1, 3.5.5.5, 3.5.5.7), encoded by CELLY_RS04210 [Celly_0836]. KEGG R05591.
- H2O + benzamide <=> NH4(+) + benzoate in the intracellular. Acylamide aminohydrolase (EC 3.5.1.13, 3.5.1.4, 3.5.5.1), encoded by CELLY_RS02405 [Celly_0477]. KEGG R05590.
- H2O + crotonoyl-CoA(4-) <=> (S)-3-hydroxybutanoyl-CoA(4-) in the intracellular. (S)-3-Hydroxybutanoyl-CoA hydro-lyase (EC 4.2.1.-, 4.2.1.116, 4.2.1.17, 4.2.1.55), encoded by CELLY_RS08160 [Celly_1624] or MetaCyc_GHJM_1236_MONOMER or MetaCyc_GHJM_2924_MONOMER. KEGG R03026.
- 3-hydroxyanthranilate <=> 2-hydroxylaminobenzoate in the intracellular. R07730 (EC 5.4.99.-), no gene assigned. KEGG R07730.
- (S)-mandelate <=> (R)-mandelate in the intracellular. mandelate racemase (EC 5.1.2.2), encoded by MetaCyc_GHJM_419_MONOMER. KEGG R03791.